Path2Models BMID000000140243: Tryptophan metabolism
Organism: Legionella longbeachae serogroup 1 (strain NSW150)
17 reactions and 24 genes.
The model assigns no subsystems; reactions are grouped by the KEGG pathway of their KEGG reaction, so a group may be only a fragment of its pathway. Arrows are two-way because the pipeline did not curate directions.

reaction | equation | compartment | EC | gene rule | PMID
(S)-3-Hydroxybutanoyl-CoA hydro-lyase | H2O + crotonoyl-CoA(4-) <=> (S)-3-hydroxybutanoyl-CoA(4-) | intracellular | 4.2.1.-, 4.2.1.116, 4.2.1.17, 4.2.1.55 | LLO_RS09265 or LLO_RS04580 or MetaCyc_GJAR_951_MONOMER or MetaCyc_GJAR_1939_MONOMER | -
(S)-3-Hydroxybutanoyl-CoA:NAD+ oxidoreductase | H(+) + NADH(2-) + acetoacetyl-CoA(4-) <=> (S)-3-hydroxybutanoyl-CoA(4-) + NAD(+) | intracellular | 1.1.1.157, 1.1.1.211, 1.1.1.35 | LLO_RS09265 or LLO_RS11835 | -
2-oxoadipate dehydrogenase complex | CoA + 2-oxoadipate(2-) + NAD(+) <=> NADH(2-) + CO(2) + glutaryl-CoA(5-) | intracellular | 1.2.1.52, 1.2.4.2, 1.8.1.4, 2.3.1.61 | LLO_RS02045 | -
Glutaryl-CoA:(acceptor) 2,3-oxidoreductase (decarboxylating) | CO(2) + crotonoyl-CoA(4-) + a reduced electron-transfer flavoprotein <=> Electron-transferring flavoprotein + glutaryl-CoA(5-) | intracellular | 1.3.8.6, 1.3.99.7 | LLO_RS03300 | -
L-tryptophan:oxygen 2-oxidoreductase (decarboxylating) | dioxygen + L-tryptophan zwitterion <=> CO(2) + H2O + indole-3-acetamide | intracellular | 1.13.12.3 | - | -
Indole-3-acetamide amidohydrolase | H2O + indole-3-acetamide <=> NH4(+) + indole-3-acetate | intracellular | 3.5.1.4 | LLO_RS08535 or MetaCyc_GJAR_7_MONOMER or MetaCyc_GJAR_1787_MONOMER or MetaCyc_GJAR_3337_MONOMER or MetaCyc_GJAR_1791_MONOMER | -
Indole-3-acetaldehyde:NAD+ oxidoreductase | H2O + indole-3-acetaldehyde + NAD(+) <=> 2 H(+) + NADH(2-) + indole-3-acetate | intracellular | 1.2.1.3 | amaB or LLO_RS12620 or MetaCyc_GJAR_1190_MONOMER or MetaCyc_GJAR_2673_MONOMER | -
3-Indoleacetonitrile aminohydrolase | H(+) + indole-3-acetonitrile + 2 H2O <=> H(+) + NH4(+) + indole-3-acetate | intracellular | 3.5.5.1 | LLO_RS09915 or MetaCyc_GJAR_2081_MONOMER | -
5-Hydroxyindoleacetaldehyde:NAD+ oxidoreductase | 2 H(+) + NADH(2-) + (5-hydroxyindol-3-yl)acetate <=> (5-hydroxyindol-3-yl)acetaldehyde + H2O + NAD(+) | intracellular | 1.2.1.3 | amaB or LLO_RS12620 or MetaCyc_GJAR_1190_MONOMER or MetaCyc_GJAR_2673_MONOMER | -
5-hydroxyindoleacetaldehyde:oxygen oxidoreductase | H(+) + (5-hydroxyindol-3-yl)acetate + hydrogen peroxide <=> (5-hydroxyindol-3-yl)acetaldehyde + H2O + dioxygen | intracellular | 1.2.3.1 | amaB or LLO_RS12620 | -
R02670 | 2 H(+) + 2 hydrogen peroxide + 2 superoxide + Cinnavalininate <=> 2 3-hydroxyanthranilate + 4 dioxygen | intracellular | 1.11.1.21, 1.11.1.6 | LLO_RS06970 | -
3-Hydroxyanthranilate:oxygen 3,4-oxidoreductase (decyclizing) | H(+) + cis,cis-2-amino-3-(3-oxoprop-1-enyl)but-2-enedioate <=> 3-hydroxyanthranilate + dioxygen | intracellular | 1.13.11.6 | - | -
3-Hydroxy-L-kynurenine hydrolase | H2O + 3-hydroxy-L-kynurenine zwitterion <=> H(+) + L-alanine zwitterion + 3-hydroxyanthranilate | intracellular | 3.7.1.3 | - | -
L-Kynurenine,NADPH:oxygen oxidoreductase (3-hydroxylating) | H2O + NADP(+) + 3-hydroxy-L-kynurenine zwitterion <=> H(+) + L-kynurenine zwitterion + dioxygen + NADPH | intracellular | 1.14.13.9 | LLO_RS15335 or MetaCyc_GJAR_2133_MONOMER or MetaCyc_GJAR_3265_MONOMER | -
Indole-3-acetamide hydro-lyase | indole-3-acetamide <=> indole-3-acetonitrile + H2O | intracellular | 4.2.1.84 | - | -
Acetyl-CoA:acetyl-CoA C-acetyltransferase | CoA + acetoacetyl-CoA(4-) <=> 2 acetyl-CoA(4-) | intracellular | 2.3.1.16, 2.3.1.9 | LLO_RS05515 or LLO_RS09270 | -
R04293 | H2O + quinolinate(2-) <=> cis,cis-2-amino-3-(3-oxoprop-1-enyl)but-2-enedioate | intracellular | - | - | -

Genes: LLO_RS09265, LLO_RS11835, LLO_RS04580, MetaCyc_GJAR_951_MONOMER, MetaCyc_GJAR_1939_MONOMER, LLO_RS05515, LLO_RS09270, LLO_RS03300, LLO_RS06970, LLO_RS02045, LLO_RS15335, MetaCyc_GJAR_2133_MONOMER, MetaCyc_GJAR_3265_MONOMER, amaB, LLO_RS12620, MetaCyc_GJAR_1190_MONOMER, MetaCyc_GJAR_2673_MONOMER, LLO_RS08535, MetaCyc_GJAR_7_MONOMER, MetaCyc_GJAR_1787_MONOMER, MetaCyc_GJAR_3337_MONOMER, MetaCyc_GJAR_1791_MONOMER, LLO_RS09915, MetaCyc_GJAR_2081_MONOMER